One subsystem of KBase model GCF_000019845.1, a genome-scale metabolic model of Beijerinckia indica subsp. indica ATCC 9039: 9 reactions and 9 genes.
The model file names no subsystems; reactions are grouped by the subsystem or pathway that their identifiers have in BiGG, VMH, KEGG or MetaCyc, so a group may be only a fragment of its pathway.

1. D-ribulose 5-phosphate formate-lyase (L-3,4-dihydroxybutan-2-one 4-phosphate-forming), EC 4.1.99.12
   D-Ribulose5-phosphate => Formate + H+ + 3-4-dihydroxy-2-butanone4-phosphate  (cytosol)
   Genes: BIND_RS04795

2. 5-amino-6-(D-ribitylamino)uracil butanedionetransferase, EC 2.5.1.78
   4--1-D-Ribitylamino-5-aminouracil + 3-4-dihydroxy-2-butanone4-phosphate <=> 2 H2O + Phosphate + H+ + 6-7-Dimethyl-8--1-D-ribityllumazine  (cytosol)
   Genes: BIND_RS01035

3. 6,7-Dimethyl-8-(1-D-ribityl)lumazine:6,7-dimethyl-8-(1-D-ribityl)lumazine 2,3-butanediyltransferase, EC 2.5.1.9
   H+ + 2 6-7-Dimethyl-8--1-D-ribityllumazine => Riboflavin + 4--1-D-Ribitylamino-5-aminouracil  (cytosol)
   Genes: BIND_RS06235

4. ATP:riboflavin 5'-phosphotransferase, EC 2.7.1.26
   ATP + Riboflavin <=> ADP + FMN + H+  (cytosol)
   Genes: BIND_RS06735

5. ATP:FMN adenylyltransferase, EC 2.7.7.2
   ATP + FMN => PPi + FAD  (cytosol)
   Genes: BIND_RS06735

6. GTP 7,8-8,9-dihydrolase (diphosphate-forming), EC 3.5.4.25
   3 H2O + GTP => PPi + Formate + 3 H+ + 2,5-Diamino-6-(5'-phosphoribosylamino)-4-pyrimidineone  (cytosol)
   Genes: BIND_RS04795

7. 2,5-Diamino-6-hydroxy-4-(5-phosphoribosylamino)-pyrimidine 2-aminohydrolase, EC 3.5.4.26
   H2O + H+ + 2,5-Diamino-6-(5'-phosphoribosylamino)-4-pyrimidineone => NH3 + 5-Amino-6--5-phosphoribosylaminouracil  (cytosol)
   Genes: BIND_RS14820 and BIND_RS01455 and BIND_RS06230 and BIND_RS20000 and BIND_RS01705

8. 5-amino-6-(5-phosphoribitylamino)uracil:NADP+ 1'-oxidoreductase, EC 1.1.1.193
   NADP + 5-Amino-6--5-phosphoribitylaminouracil <=> NADPH + H+ + 5-Amino-6--5-phosphoribosylaminouracil  (cytosol)
   Genes: BIND_RS14820 and BIND_RS01455 and BIND_RS06230 and BIND_RS20000 and BIND_RS01705

9. pyrimidine phosphatase, EC 3.1.3.-, 3.1.3.104
   H2O + 5-Amino-6--5-phosphoribitylaminouracil => Phosphate + 4--1-D-Ribitylamino-5-aminouracil  (cytosol)

Genes: BIND_RS04795, BIND_RS06735, BIND_RS01035, BIND_RS06235, BIND_RS14820, BIND_RS01455, BIND_RS06230, BIND_RS20000, BIND_RS01705

Subsystem: Riboflavin metabolism